Fatty acid metabolism - Cyanistes caeruleus (blue tit) (part 2 of 2)
KEGG pathway ccae01212
Organism: Cyanistes caeruleus (blue tit) (Eukaryotes > Animals > Birds > Passeriformes)
Projected from a reference pathway through KEGG orthologs, so not all of it need apply to this organism.

beta-Oxidation (module M00087, complete in this genome):
24. 3-Oxohexanoyl-CoA <=> Butanoyl-CoA + Acetyl-CoA. Acetyl-CoA + Butanoyl-CoA <=> CoA + 3-Oxohexanoyl-CoA (R01177, EC 2.3.1.16, 2.3.1.9). Catalysed by acetyl-CoA C-acetyltransferase: ACAT1 (111924103), ACAT2 (111927670); acetyl-CoA acyltransferase 2: ACAA2; acetyl-CoA acyltransferase: HADHB; acetyl-CoA acyltransferase 1: ACAA1.
25. Butanoyl-CoA <=> Crotonoyl-CoA. Butanoyl-CoA + FAD <=> FADH2 + Crotonoyl-CoA (R01175, EC 1.3.3.6, 1.3.8.1, 1.3.8.7). Catalysed by acyl-CoA oxidase: ACOX3, ACOX1; butyryl-CoA dehydrogenase: ACADS; acyl-CoA dehydrogenase: ACADM, 111936802; short-chain 2-methylacyl-CoA dehydrogenase: ACADSB.
26. Crotonoyl-CoA <=> (S)-3-Hydroxybutanoyl-CoA. (S)-3-Hydroxybutanoyl-CoA <=> Crotonoyl-CoA + H2O (R03026, EC 4.2.1.17). Catalysed by enoyl-CoA hydratase: ECHS1; enoyl-CoA hydratase / 3-hydroxyacyl-CoA dehydrogenase / 3,2-trans-enoyl-CoA isomerase: EHHADH; enoyl-CoA hydratase / long-chain 3-hydroxyacyl-CoA dehydrogenase: HADHA.
27. (S)-3-Hydroxybutanoyl-CoA <=> Acetoacetyl-CoA. (S)-3-Hydroxybutanoyl-CoA + NAD+ <=> Acetoacetyl-CoA + NADH + H+ (R01975, EC 1.1.1.35). Catalysed by 3-hydroxyacyl-CoA dehydrogenase: HADH; enoyl-CoA hydratase / 3-hydroxyacyl-CoA dehydrogenase / 3,2-trans-enoyl-CoA isomerase: EHHADH.
28. Acetoacetyl-CoA <=> Acetyl-CoA. 2 Acetyl-CoA <=> CoA + Acetoacetyl-CoA (R00238, EC 2.3.1.16, 2.3.1.9). Catalysed by acetyl-CoA C-acetyltransferase: ACAT1, ACAT2; acetyl-CoA acyltransferase 2: ACAA2; acetyl-CoA acyltransferase: HADHB; acetyl-CoA acyltransferase 1: ACAA1.

Fatty acid elongation in mitochondria (module M00085, complete in this genome):
1. Acyl-CoA + Acetyl-CoA => 3-Oxoacyl-CoA. Acyl-CoA + Acetyl-CoA <=> CoA + 3-Oxoacyl-CoA (R00391, EC 2.3.1.16). Catalysed by acetyl-CoA acyltransferase 2: ACAA2; acetyl-CoA acyltransferase: HADHB.
2. 3-Oxoacyl-CoA => (3S)-3-Hydroxyacyl-CoA. (3S)-3-Hydroxyacyl-CoA + NAD+ <=> 3-Oxoacyl-CoA + NADH + H+ (R01778, EC 1.1.1.211, 1.1.1.35). Catalysed by 3-hydroxyacyl-CoA dehydrogenase: HADH; enoyl-CoA hydratase / long-chain 3-hydroxyacyl-CoA dehydrogenase: HADHA.
3. (3S)-3-Hydroxyacyl-CoA => trans-2,3-Dehydroacyl-CoA. (3S)-3-Hydroxyacyl-CoA <=> trans-2,3-Dehydroacyl-CoA + H2O (R02685, EC 4.2.1.17). Catalysed by enoyl-CoA hydratase: ECHS1; enoyl-CoA hydratase / long-chain 3-hydroxyacyl-CoA dehydrogenase: HADHA.
4. trans-2,3-Dehydroacyl-CoA => Acyl-CoA. Acyl-CoA + NADP+ <=> trans-2,3-Dehydroacyl-CoA + NADPH + H+ (R07162, EC 1.3.1.38). Catalysed by mitochondrial enoyl-[acyl-carrier protein] reductase / trans-2-enoyl-CoA reductase: MECR.
5. From the substrate of step 1: Butanoyl-CoA + Acetyl-CoA <=> 3-Oxohexanoyl-CoA. Reaction R01177 (ACAT1, ACAT2, ACAA2, HADHB, ACAA1), as in step 24 of module M00087.
6. 3-Oxohexanoyl-CoA <=> (S)-Hydroxyhexanoyl-CoA. Reaction R04748 (HADH, EHHADH, HADHA), as in step 23 of module M00087.
7. (S)-Hydroxyhexanoyl-CoA <=> trans-Hex-2-enoyl-CoA. Reaction R04749 (ECHS1, EHHADH, HADHA), as in step 22 of module M00087.
8. trans-Hex-2-enoyl-CoA => Hexanoyl-CoA. trans-Hex-2-enoyl-CoA + NADPH + H+ <=> Hexanoyl-CoA + NADP+ (R06985, EC 1.3.1.38). Catalysed by mitochondrial enoyl-[acyl-carrier protein] reductase / trans-2-enoyl-CoA reductase: MECR.
9. Hexanoyl-CoA + Acetyl-CoA <=> 3-Oxooctanoyl-CoA. Reaction R04747 (ACAA2, HADHB, ACAA1), as in step 20 of module M00087.
10. 3-Oxooctanoyl-CoA <=> (S)-3-Hydroxyoctanoyl-CoA. Reaction R04745 (HADH, EHHADH, HADHA), as in step 19 of module M00087.
11. (S)-3-Hydroxyoctanoyl-CoA <=> trans-Oct-2-enoyl-CoA. Reaction R04746 (ECHS1, EHHADH, HADHA), as in step 18 of module M00087.
12. trans-Oct-2-enoyl-CoA => Octanoyl-CoA. Octanoyl-CoA + NADP+ <=> trans-Oct-2-enoyl-CoA + NADPH + H+ (R03776, EC 1.3.1.38). Catalysed by mitochondrial enoyl-[acyl-carrier protein] reductase / trans-2-enoyl-CoA reductase: MECR.
13. Octanoyl-CoA + Acetyl-CoA <=> 3-Oxodecanoyl-CoA. Reaction R03778 (ACAA2, HADHB, ACAA1), as in step 16 of module M00087.
14. 3-Oxodecanoyl-CoA <=> (S)-Hydroxydecanoyl-CoA. Reaction R04743 (HADH, EHHADH, HADHA), as in step 15 of module M00087.
15. (S)-Hydroxydecanoyl-CoA <=> trans-Dec-2-enoyl-CoA. Reaction R04744 (ECHS1, EHHADH, HADHA), as in step 14 of module M00087.
16. trans-Dec-2-enoyl-CoA => Decanoyl-CoA. Decanoyl-CoA + NADP+ <=> trans-Dec-2-enoyl-CoA + NADPH + H+ (R04753, EC 1.3.1.38). Catalysed by mitochondrial enoyl-[acyl-carrier protein] reductase / trans-2-enoyl-CoA reductase: MECR.
17. Decanoyl-CoA + Acetyl-CoA <=> 3-Oxododecanoyl-CoA. Reaction R04742 (ACAA2, HADHB, ACAA1), as in step 12 of module M00087.
18. 3-Oxododecanoyl-CoA <=> (S)-3-Hydroxydodecanoyl-CoA. Reaction R04741 (HADH, EHHADH, HADHA), as in step 11 of module M00087.
19. (S)-3-Hydroxydodecanoyl-CoA <=> 2-trans-Dodecenoyl-CoA. Reaction R04170 (ECHS1, EHHADH, HADHA), as in step 10 of module M00087.
20. 2-trans-Dodecenoyl-CoA => Lauroyl-CoA. Lauroyl-CoA + NADP+ <=> 2-trans-Dodecenoyl-CoA + NADPH + H+ (R03856, EC 1.3.1.38). Catalysed by mitochondrial enoyl-[acyl-carrier protein] reductase / trans-2-enoyl-CoA reductase: MECR.
21. Lauroyl-CoA + Acetyl-CoA <=> 3-Oxotetradecanoyl-CoA. Reaction R03858 (ACAA2, HADHB, ACAA1), as in step 8 of module M00087.
22. 3-Oxotetradecanoyl-CoA <=> (S)-3-Hydroxytetradecanoyl-CoA. Reaction R04739 (HADH, EHHADH, HADHA), as in step 7 of module M00087.
23. (S)-3-Hydroxytetradecanoyl-CoA <=> trans-Tetradec-2-enoyl-CoA. Reaction R04740 (ECHS1, EHHADH, HADHA), as in step 6 of module M00087.
24. trans-Tetradec-2-enoyl-CoA => Tetradecanoyl-CoA. Tetradecanoyl-CoA + NADP+ <=> trans-Tetradec-2-enoyl-CoA + NADPH + H+ (R03989, EC 1.3.1.38). Catalysed by mitochondrial enoyl-[acyl-carrier protein] reductase / trans-2-enoyl-CoA reductase: MECR.
25. Tetradecanoyl-CoA + Acetyl-CoA <=> 3-Oxopalmitoyl-CoA. Reaction R03991 (ACAA2, HADHB, ACAA1), as in step 4 of module M00087.
26. 3-Oxopalmitoyl-CoA <=> (S)-3-Hydroxyhexadecanoyl-CoA. Reaction R04737 (HADH, EHHADH, HADHA), as in step 3 of module M00087.
27. (S)-3-Hydroxyhexadecanoyl-CoA <=> trans-Hexadec-2-enoyl-CoA. Reaction R04738 (ECHS1, EHHADH, HADHA), as in step 2 of module M00087.
28. trans-Hexadec-2-enoyl-CoA => Palmitoyl-CoA. Palmitoyl-CoA + NADP+ <=> trans-Hexadec-2-enoyl-CoA + NADPH + H+ (R01278, EC 1.3.1.38). Catalysed by mitochondrial enoyl-[acyl-carrier protein] reductase / trans-2-enoyl-CoA reductase: MECR.

beta-Oxidation, peroxisome, VLCFA (module M00861, complete in this genome):
1. (6Z,9Z,12Z,15Z,18Z,21Z)-Tetracosahexaenoyl-CoA => (2E,6Z,9Z,12Z,15Z,18Z,21Z)-Tetracosaheptaenoyl-CoA. (6Z,9Z,12Z,15Z,18Z,21Z)-Tetracosahexaenoyl-CoA + Oxygen <=> (2E,6Z,9Z,12Z,15Z,18Z,21Z)-Tetracosaheptaenoyl-CoA + Hydrogen peroxide (R07934, EC 1.3.3.6). Catalysed by acyl-CoA oxidase: ACOX3, ACOX1.
2. (2E,6Z,9Z,12Z,15Z,18Z,21Z)-Tetracosaheptaenoyl-CoA => (3R,6Z,9Z,12Z,15Z,18Z,21Z)-3-Hydroxytetracosahexaenoyl-CoA. (3R,6Z,9Z,12Z,15Z,18Z,21Z)-3-Hydroxytetracosahexaenoyl-CoA <=> (2E,6Z,9Z,12Z,15Z,18Z,21Z)-Tetracosaheptaenoyl-CoA + H2O (R07935, EC 4.2.1.119). Catalysed by (3R)-3-hydroxyacyl-CoA dehydrogenase / 3a,7a,12a-trihydroxy-5b-cholest-24-enoyl-CoA hydratase / enoyl-CoA hydratase 2: HSD17B4 (111941198).
3. (3R,6Z,9Z,12Z,15Z,18Z,21Z)-3-Hydroxytetracosahexaenoyl-CoA => (6Z,9Z,12Z,15Z,18Z,21Z)-3-Oxotetracosahexaenoyl-CoA. (3R,6Z,9Z,12Z,15Z,18Z,21Z)-3-Hydroxytetracosahexaenoyl-CoA + NAD+ <=> (6Z,9Z,12Z,15Z,18Z,21Z)-3-Oxotetracosahexaenoyl-CoA + NADH + H+ (R07936, EC 1.1.1.-). Catalysed by (3R)-3-hydroxyacyl-CoA dehydrogenase / 3a,7a,12a-trihydroxy-5b-cholest-24-enoyl-CoA hydratase / enoyl-CoA hydratase 2: HSD17B4.
4. (6Z,9Z,12Z,15Z,18Z,21Z)-3-Oxotetracosahexaenoyl-CoA => (4Z,7Z,10Z,13Z,16Z,19Z)-Docosahexaenoyl-CoA. (4Z,7Z,10Z,13Z,16Z,19Z)-Docosahexaenoyl-CoA + Acetyl-CoA <=> CoA + (6Z,9Z,12Z,15Z,18Z,21Z)-3-Oxotetracosahexaenoyl-CoA (R07937, EC 2.3.1.16, 2.3.1.176). Catalysed by acetyl-CoA acyltransferase 1: ACAA1; sterol carrier protein 2: SCP2 (111933041).
5. New starting compound: (6Z,9Z,12Z,15Z,18Z)-Tetracosapentaenoyl-CoA => (2E,6Z,9Z,12Z,15Z,18Z)-Tetracosahexaenoyl-CoA. (6Z,9Z,12Z,15Z,18Z)-Tetracosapentaenoyl-CoA + Oxygen <=> (2E,6Z,9Z,12Z,15Z,18Z)-Tetracosahexaenoyl-CoA + Hydrogen peroxide (R07950, EC 1.3.3.6). Catalysed by acyl-CoA oxidase: ACOX3, ACOX1.
6. (2E,6Z,9Z,12Z,15Z,18Z)-Tetracosahexaenoyl-CoA => (3R,6Z,9Z,12Z,15Z,18Z)-3-Hydroxytetracosapentaenoyl-CoA. (3R,6Z,9Z,12Z,15Z,18Z)-3-Hydroxytetracosapentaenoyl-CoA <=> (2E,6Z,9Z,12Z,15Z,18Z)-Tetracosahexaenoyl-CoA + H2O (R07951, EC 4.2.1.119). Catalysed by (3R)-3-hydroxyacyl-CoA dehydrogenase / 3a,7a,12a-trihydroxy-5b-cholest-24-enoyl-CoA hydratase / enoyl-CoA hydratase 2: HSD17B4.
7. (3R,6Z,9Z,12Z,15Z,18Z)-3-Hydroxytetracosapentaenoyl-CoA => (6Z,9Z,12Z,15Z,18Z)-3-Oxotetracosapentaenoyl-CoA. (3R,6Z,9Z,12Z,15Z,18Z)-3-Hydroxytetracosapentaenoyl-CoA + NAD+ <=> (6Z,9Z,12Z,15Z,18Z)-3-Oxotetracosapentaenoyl-CoA + NADH + H+ (R07952, EC 1.1.1.-). Catalysed by (3R)-3-hydroxyacyl-CoA dehydrogenase / 3a,7a,12a-trihydroxy-5b-cholest-24-enoyl-CoA hydratase / enoyl-CoA hydratase 2: HSD17B4.
8. (6Z,9Z,12Z,15Z,18Z)-3-Oxotetracosapentaenoyl-CoA => (4Z,7Z,10Z,13Z,16Z)-Docosapentaenoyl-CoA. (4Z,7Z,10Z,13Z,16Z)-Docosapentaenoyl-CoA + Acetyl-CoA <=> CoA + (6Z,9Z,12Z,15Z,18Z)-3-Oxotetracosapentaenoyl-CoA (R07953, EC 2.3.1.16, 2.3.1.176). Catalysed by acetyl-CoA acyltransferase 1: ACAA1; sterol carrier protein 2: SCP2.

Fatty acid biosynthesis, initiation (module M00082, complete in this genome):
1. Acetyl-CoA => Malonyl-CoA. ATP + Acetyl-CoA + HCO3- <=> ADP + Orthophosphate + Malonyl-CoA (R00742, EC 6.4.1.2). Catalysed by acetyl-CoA carboxylase / biotin carboxylase 1: ACACA (111937863).
2. Malonyl-CoA => Malonyl-[acyl-carrier protein]. Malonyl-CoA + Acyl-carrier protein <=> CoA + Malonyl-[acyl-carrier protein] (R01626, EC 2.3.1.39, 2.3.1.85). Catalysed by [acyl-carrier-protein] S-malonyltransferase: MCAT (111929976); fatty acid synthase, animal type: FASN.
3. From the substrate of step 1: Acetyl-CoA => Acetyl-[acyl-carrier protein]. Acetyl-CoA + Acyl-carrier protein <=> CoA + Acetyl-[acyl-carrier protein] (R01624, EC 2.3.1.85). Catalysed by fatty acid synthase, animal type: FASN.
4. Acetyl-[acyl-carrier protein] + Malonyl-[acyl-carrier protein] => Acetoacetyl-[acp]. Reaction R04355 (FASN, OXSM), as in step 1 of module M00083.

Further reactions:
* Hexadecanoic acid => Palmitoyl-CoA. ATP + Hexadecanoic acid + CoA <=> AMP + Palmitoyl-CoA + Diphosphate (R01280, EC 6.2.1.3). Catalysed by long-chain-fatty-acid---CoA ligase: ACSL1 (111927957), ACSL4 (111928699), ACSL5 (111931319), ACSL3 (111933559), ACSL6 (111935636), ACSL1 (111945925); long-chain-fatty-acid---CoA ligase: ACSBG1 (111934228), ACSBG2 (111940428).
* Hexadecanoyl-[acp] => Hexadecanoic acid. Hexadecanoyl-[acp] + H2O <=> Acyl-carrier protein + Hexadecanoic acid (R01706, EC 2.3.1.85). Catalysed by fatty acid synthase, animal type: FASN.
* Hexadecanoyl-[acp] => 3-Oxostearoyl-[acp]. Hexadecanoyl-[acp] + Malonyl-[acyl-carrier protein] <=> 3-Oxostearoyl-[acp] + Acyl-carrier protein + CO2 (R07762, EC 2.3.1.179, 2.3.1.199). Catalysed by 3-oxoacyl-[acyl-carrier-protein] synthase II: OXSM; elongation of very long chain fatty acids protein 6: ELOVL6 (111927783), ELOVL3 (111930907).
* Palmitoyl-CoA => Hexadecanoic acid. Palmitoyl-CoA + H2O <=> CoA + Hexadecanoic acid (R01274, EC 3.1.2.22). Catalysed by palmitoyl-protein thioesterase: PPT1 (111939127).
* Palmitoyl-CoA => 3-Oxostearoyl-CoA. Malonyl-CoA + Palmitoyl-CoA <=> 3-Oxostearoyl-CoA + CoA + CO2 (R07758, EC 2.3.1.199). Catalysed by elongation of very long chain fatty acids protein 6: ELOVL6, ELOVL3.
* 3-Oxostearoyl-CoA => 3-Hydroxyoctadecanoyl-CoA. 3-Oxostearoyl-CoA + NADPH + H+ <=> 3-Hydroxyoctadecanoyl-CoA + NADP+ (R07759, EC 1.1.1.330). Catalysed by 17beta-estradiol 17-dehydrogenase / very-long-chain 3-oxoacyl-CoA reductase: HSD17B12 (111930136).
* 3-Hydroxyoctadecanoyl-CoA => (2E)-Octadecenoyl-CoA. 3-Hydroxyoctadecanoyl-CoA <=> (2E)-Octadecenoyl-CoA + H2O (R07760, EC 4.2.1.134). Catalysed by very-long-chain (3R)-3-hydroxyacyl-CoA dehydratase: HACD1 (111924168), HACD2 (111932250), HACD3 (111933862), HACD4 (111940631).
* (2E)-Octadecenoyl-CoA => Stearoyl-CoA. (2E)-Octadecenoyl-CoA + NADPH + H+ <=> Stearoyl-CoA + NADP+ (R07761, EC 1.3.1.93). Catalysed by very-long-chain enoyl-CoA reductase: TECR (111922653), 111932652.
* Links Stearoyl-CoA and Oleoyl-CoA. Stearoyl-CoA + 2 Ferrocytochrome b5 + Oxygen + 2 H+ <=> Oleoyl-CoA + 2 Ferricytochrome b5 + 2 H2O (R02222, EC 1.14.19.1). Catalysed by stearoyl-CoA desaturase (Delta-9 desaturase): SCD5 (111928813), SCD (111931115).
* Linoleoyl-CoA => gamma-Linolenoyl-CoA. Linoleoyl-CoA + 2 Ferrocytochrome b5 + Oxygen + 2 H+ <=> gamma-Linolenoyl-CoA + 2 Ferricytochrome b5 + 2 H2O (R03814, EC 1.14.19.3). Catalysed by acyl-CoA 6-desaturase (Delta-6 desaturase): FADS2 (111930632).
* (9Z,12Z,15Z)-Octadecatrienoyl-CoA => (6Z,9Z,12Z,15Z)-Octadecatetraenoyl-CoA. (9Z,12Z,15Z)-Octadecatrienoyl-CoA + 2 Ferrocytochrome b5 + Oxygen + 2 H+ <=> (6Z,9Z,12Z,15Z)-Octadecatetraenoyl-CoA + 2 Ferricytochrome b5 + 2 H2O (R07933, EC 1.14.19.3). Catalysed by acyl-CoA 6-desaturase (Delta-6 desaturase): FADS2.
* Oleoyl-CoA => (6Z,9Z)-Octadecadienoyl-CoA. Oleoyl-CoA + 2 Ferrocytochrome b5 + Oxygen + 2 H+ <=> (6Z,9Z)-Octadecadienoyl-CoA + 2 Ferricytochrome b5 + 2 H2O (R12167, EC 1.14.19.3). Catalysed by acyl-CoA 6-desaturase (Delta-6 desaturase): FADS2.
* L-Palmitoylcarnitine => Palmitoyl-CoA. Palmitoyl-CoA + L-Carnitine <=> CoA + L-Palmitoylcarnitine (R01923, EC 2.3.1.21). Catalysed by carnitine O-palmitoyltransferase 1, liver isoform: CPT1A (111930121); carnitine O-palmitoyltransferase 2: CPT2 (111944660).
* (9Z,12Z,15Z,18Z,21Z)-Tetracosapentaenoyl-CoA => (6Z,9Z,12Z,15Z,18Z,21Z)-Tetracosahexaenoyl-CoA. (9Z,12Z,15Z,18Z,21Z)-Tetracosapentaenoyl-CoA + 2 Ferrocytochrome b5 + Oxygen + 2 H+ <=> (6Z,9Z,12Z,15Z,18Z,21Z)-Tetracosahexaenoyl-CoA + 2 Ferricytochrome b5 + 2 H2O (R11110, EC 1.14.19.3). Catalysed by acyl-CoA 6-desaturase (Delta-6 desaturase): FADS2.
* (9Z,12Z,15Z,18Z)-Tetracosatetraenoyl-CoA => (6Z,9Z,12Z,15Z,18Z)-Tetracosapentaenoyl-CoA. (9Z,12Z,15Z,18Z)-Tetracosatetraenoyl-CoA + 2 Ferrocytochrome b5 + Oxygen + 2 H+ <=> (6Z,9Z,12Z,15Z,18Z)-Tetracosapentaenoyl-CoA + 2 Ferricytochrome b5 + 2 H2O (R11111, EC 1.14.19.3). Catalysed by acyl-CoA 6-desaturase (Delta-6 desaturase): FADS2.
* Icosenoyl-CoA => (8Z,11Z)-Icosadienoyl-CoA. Icosenoyl-CoA + 2 Ferrocytochrome b5 + Oxygen + 2 H+ <=> (8Z,11Z)-Icosadienoyl-CoA + 2 Ferricytochrome b5 + 2 H2O (R12168, EC 1.14.19.3). Catalysed by acyl-CoA 6-desaturase (Delta-6 desaturase): FADS2.
* (8Z,11Z)-Icosadienoyl-CoA => (5Z,8Z,11Z)-Icosatrienoyl-CoA. (8Z,11Z)-Icosadienoyl-CoA + 2 Ferrocytochrome b5 + Oxygen + 2 H+ <=> (5Z,8Z,11Z)-Icosatrienoyl-CoA + 2 Ferricytochrome b5 + 2 H2O (R12169, EC 1.14.19.44). Catalysed by acyl-CoA (8-3)-desaturase (Delta-5 desaturase): 111930634, 111930636, 111930637.
* (11Z,14Z,17Z)-Icosatrienoyl-CoA => (8Z,11Z,14Z,17Z)-Icosatetraenoyl-CoA. (11Z,14Z,17Z)-Icosatrienoyl-CoA + 2 Ferrocytochrome b5 + Oxygen + 2 H+ <=> (8Z,11Z,14Z,17Z)-Icosatetraenoyl-CoA + 2 Ferricytochrome b5 + 2 H2O (R12170, EC 1.14.19.3). Catalysed by acyl-CoA 6-desaturase (Delta-6 desaturase): FADS2.
* (8Z,11Z,14Z,17Z)-Icosatetraenoyl-CoA => (5Z,8Z,11Z,14Z,17Z)-Icosapentaenoyl-CoA. (8Z,11Z,14Z,17Z)-Icosatetraenoyl-CoA + 2 Ferrocytochrome b5 + Oxygen + 2 H+ <=> (5Z,8Z,11Z,14Z,17Z)-Icosapentaenoyl-CoA + 2 Ferricytochrome b5 + 2 H2O (R11060, EC 1.14.19.44). Catalysed by acyl-CoA (8-3)-desaturase (Delta-5 desaturase): 111930634, 111930636, 111930637.
* (11Z,14Z)-Icosadienoyl-CoA => 8,11,14-Eicosatrienoyl-CoA. (11Z,14Z)-Icosadienoyl-CoA + 2 Ferrocytochrome b5 + Oxygen + 2 H+ <=> 8,11,14-Eicosatrienoyl-CoA + 2 Ferricytochrome b5 + 2 H2O (R12171, EC 1.14.19.3). Catalysed by acyl-CoA 6-desaturase (Delta-6 desaturase): FADS2.
* 8,11,14-Eicosatrienoyl-CoA => Arachidonyl-CoA. 8,11,14-Eicosatrienoyl-CoA + 2 Ferrocytochrome b5 + Oxygen + 2 H+ <=> Arachidonyl-CoA + 2 Ferricytochrome b5 + 2 H2O (R11059, EC 1.14.19.44). Catalysed by acyl-CoA (8-3)-desaturase (Delta-5 desaturase): 111930634, 111930636, 111930637.
* Malonate => Malonyl-CoA. ATP + Malonate + CoA <=> AMP + Diphosphate + Malonyl-CoA (R12300, EC 6.2.1.76, 6.2.1.-). Catalysed by malonyl-CoA/methylmalonyl-CoA synthetase: ACSF3 (111934399).

Other genes on the map:
* ELOVL2 (111923801): elongation of very long chain fatty acids protein 2 [K10205; EC 2.3.1.199]
* ELOVL5 (111925884): elongation of very long chain fatty acids protein 5 [K10244; EC 2.3.1.199]
* ELOVL1 (111933151): elongation of very long chain fatty acids protein 1 [K10247; EC 2.3.1.199]
* 111923378: uncharacterized protein LOC111923378 isoform X1 [K10249; EC 2.3.1.199]
* ELOVL4 (111925784): elongation of very long chain fatty acids protein 4 [K10249; EC 2.3.1.199]
* ELOVL7 (111941531): elongation of very long chain fatty acids protein 7 [K10250; EC 2.3.1.199]

Modules complete in this genome:
* beta-Oxidation, acyl-CoA synthesis (M00086)
* Fatty acid elongation in endoplasmic reticulum (M00415)
* Fatty acid biosynthesis, initiation (M00082)
* Fatty acid biosynthesis, elongation (M00083)
* Fatty acid elongation in mitochondria (M00085)
* beta-Oxidation (M00087)
* beta-Oxidation, peroxisome, VLCFA (M00861)
